# Phosphatidylcholine Biosynthesis PC(20:3(5Z,8Z,11Z)/18:3(9Z,12Z,15Z)) (SMP0014660, PW015531)

Organism: Homo sapiens
Category: Metabolic

## Summary
Phosphatidylcholines (PC) are a class of phospholipids that incorporate a phosphocholine headgroup into a diacylglycerol backbone. They are the most abundant phospholipid in eukaryotic cell membranes and has both structural and signalling roles. In eukaryotes, there exist two phosphatidylcholine biosynthesis pathways: the Kennedy pathway and the methylation pathway. The Kennedy pathway begins with the direct phosphorylation of free choline into phosphocholine followed by conversion into CDP-choline and subsequently phosphatidylcholine. It is the major synthesis route in animals. The methylation pathway involves the 3 successive methylations of phosphatidylethanolamine to form phosphatidylcholine. The first reaction of the Kennedy pathway involves the cytosol-localized enzyme choline/ethanolamine kinase catalyzing the conversion of choline into phosphocholine. Second, choline-phosphate cytidylyltransferase, localized to the endoplasmic reticulum membrane, catalyzes the conversion of phosphocholine to CDP-choline. Last, choline/ethanolaminephosphotransferase catalyzes phosphatidylcholine biosynthesis from CDP-choline. It requires either magnesium or manganese ions as cofactors. A parallel Kennedy pathway forms phosphatidylethanolamine from ethanolamine - the only difference being a different enzyme, ethanolamine-phosphate cytidylyltransferase, catalyzing the second step. Phosphatidylethanolamine is also synthesized from phosphatidylserine in the mitochondrial membrane by phosphatidylserine decarboxylase. Phosphatidylethanolamine funnels into the methylation pathway in which phosphatidylethanolamine N-methyltransferase (PEMT) then catalyzes three sequential N-methylation steps to convert phosphatidylethanolamine to phosphatidylcholine. PEMT uses S-adenosyl-L-methionine as a methyl donor.

## Reactions
1. Ethanolamine + Adenosine triphosphate => Adenosine diphosphate + Hydrogen Ion + O-Phosphoethanolamine; catalysed by Choline kinase alpha (CHKA); EC 2.7.1.82
2. Cytidine triphosphate + O-Phosphoethanolamine => CDP-Ethanolamine + Pyrophosphate; catalysed by Ethanolamine-phosphate cytidylyltransferase (PCYT2); EC 2.7.7.14
3. CDP-Ethanolamine + DG(20:3(5Z,8Z,11Z)/18:3(9Z,12Z,15Z)/0:0) => Cytidine monophosphate + PE(20:3(5Z,8Z,11Z)/18:3(9Z,12Z,15Z)); catalysed by Choline/ethanolaminephosphotransferase 1 (CEPT1)
4. PE(20:3(5Z,8Z,11Z)/18:3(9Z,12Z,15Z)) + S-Adenosylmethionine => S-Adenosylhomocysteine + PE-NMe(20:3(5Z,8Z,11Z)/18:3(9Z,12Z,15Z)); catalysed by Phosphatidylethanolamine N-methyltransferase (PEMT)
5. PE-NMe(20:3(5Z,8Z,11Z)/18:3(9Z,12Z,15Z)) + S-Adenosylmethionine => PE-NMe2(20:3(5Z,8Z,11Z)/18:3(9Z,12Z,15Z)) + S-Adenosylhomocysteine; catalysed by Phosphatidylethanolamine N-methyltransferase (PEMT); EC 2.1.1.71
6. PE-NMe2(20:3(5Z,8Z,11Z)/18:3(9Z,12Z,15Z)) + S-Adenosylmethionine => S-Adenosylhomocysteine + PC(20:3(5Z,8Z,11Z)/18:3(9Z,12Z,15Z)); catalysed by Phosphatidylethanolamine N-methyltransferase (PEMT); EC 2.1.1.71
7. Choline + Adenosine triphosphate => Adenosine diphosphate + Phosphorylcholine; catalysed by Choline kinase alpha (CHKA)
8. Cytidine triphosphate + Phosphorylcholine => CDP-Choline + Pyrophosphate; catalysed by Choline-phosphate cytidylyltransferase A (PCYT1A); EC 2.7.7.15
9. CDP-Choline + DG(20:3(5Z,8Z,11Z)/18:3(9Z,12Z,15Z)/0:0) => Cytidine monophosphate + Hydrogen Ion + PC(20:3(5Z,8Z,11Z)/18:3(9Z,12Z,15Z)); catalysed by Choline/ethanolaminephosphotransferase 1 (CEPT1)
10. PS(20:3(5Z,8Z,11Z)/18:3(9Z,12Z,15Z)) => PE(20:3(5Z,8Z,11Z)/18:3(9Z,12Z,15Z)) + Carbon dioxide; catalysed by Phosphatidylserine decarboxylase proenzyme (PISD)

## Proteins
Phosphatidylethanolamine N-methyltransferase (PEMT, Q9UBM1); Phosphatidylserine decarboxylase proenzyme (PISD, Q9UG56); Ethanolamine-phosphate cytidylyltransferase (PCYT2, Q99447); Choline/ethanolaminephosphotransferase 1 (CEPT1, Q9Y6K0); Choline kinase alpha (CHKA, P35790); Choline-phosphate cytidylyltransferase A (PCYT1A, P49585)

## Metabolites
Adenosine diphosphate; Adenosine triphosphate; CDP-Choline; CDP-Ethanolamine; Carbon dioxide; Choline; Cytidine monophosphate; Cytidine triphosphate; DG(20:3(5Z,8Z,11Z)/18:3(9Z,12Z,15Z)/0:0); Ethanolamine; Hydrogen Ion; O-Phosphoethanolamine; PC(20:3(5Z,8Z,11Z)/18:3(9Z,12Z,15Z)); PE(20:3(5Z,8Z,11Z)/18:3(9Z,12Z,15Z)); PE-NMe(20:3(5Z,8Z,11Z)/18:3(9Z,12Z,15Z)); PE-NMe2(20:3(5Z,8Z,11Z)/18:3(9Z,12Z,15Z)); PS(20:3(5Z,8Z,11Z)/18:3(9Z,12Z,15Z)); Phosphorylcholine; Pyrophosphate; S-Adenosylhomocysteine; S-Adenosylmethionine

## References
PMID 19915674, PMID 22791820, PMID 10893425, PMID 24387990, PMID 24387991, PMID 7918629, PMID 9083101, PMID 14702039